filtered-Reactions.tbl (DriesClose/Validation-PaRMMoSaHN): glucosinolate biosynthesis from tetrahomomethionine
Organism: an organism or community that the file does not name
7 reactions and 3 genes.

- H2O + L-Cysteine → Pyruvate + H+ + NH3 + H2S in the cytosol. L-Cysteine hydrogen-sulfide-lyase (deaminating; pyruvate-forming) (EC 4.4.1.1, 4.2.1.15), encoded by KMAKEL_01360 or KMAKEL_02960 or KMAKEL_12675. KEGG R00782; MetaNetX MNXR96994.
- H2O + L-Cystine ⇌ Pyruvate + NH3 + Thiocysteine in the cytosol. L-Cystine L-Cysteine-lyase (deaminating) (EC 4.4.1.1, 4.2.1.15), encoded by KMAKEL_01360 or KMAKEL_02960 or KMAKEL_12675. KEGG R02408; MetaNetX MNXR96943.
- H2O + Cystathionine → Pyruvate + NH3 + Homocysteine in the cytosol. Cystathionine L-homocysteine-lyase (deaminating) (EC 4.4.1.13, 4.4.1.6, 4.4.1.8), encoded by KMAKEL_01360 or KMAKEL_12675.
- H2O + Selenocystathionine → Pyruvate + NH3 + Selenohomocysteine in the cytosol. Selenocystathionine L-homocysteine-lyase (deaminating) (EC 4.4.1.13, 4.4.1.6, 4.4.1.8), encoded by KMAKEL_01360 or KMAKEL_12675. KEGG R04941; MetaNetX MNXR104316.
- H+ + H2O + S-Alkyl-L-cysteine → Pyruvate + NH3 + Alkyl thiol in the cytosol. S-Alkyl-L-cysteine alkylthiol-lyase (deaminating) (EC 4.4.1.13, 4.4.1.6, 4.4.1.8), encoded by KMAKEL_01360 or KMAKEL_12675. KEGG R02953; MetaNetX MNXR107849.
- H+ + H2O + S-Aryl-L-cysteine → Pyruvate + NH3 + RSH in the cytosol. RS-CH2-CH(NH3+)COO- thiol-lyase (deaminating) (EC 4.4.1.13, 4.4.1.6, 4.4.1.8), encoded by KMAKEL_01360 or KMAKEL_12675. KEGG R03528; MetaNetX MNXR108231.
- H2O + (2R)-2-azaniumyl-4-{[(2R)-2-azaniumyl-2-carboxylatoethyl]sulfanyl}butanoate → Pyruvate + NH3 + Homocysteine in the cytosol. L-cystathionine L-homocysteine-lyase (deaminating; pyruvate-forming) (EC 4.4.1.13, 4.4.1.6, 4.4.1.8), encoded by KMAKEL_01360 or KMAKEL_12675.

Genes: KMAKEL_01360, KMAKEL_02960, KMAKEL_12675